Valine, leucine, and isoleucine metabolism in Lactobacillus plantarum subsp plantarum NC8
Subsystem of AGORA2 Lactobacillus plantarum subsp plantarum NC8, a genome-scale metabolic model of Lactobacillus plantarum subsp plantarum NC8, version 2.01. It holds 8 reactions and 5 genes.
Reactions are grouped by the subsystem they have in other AGORA2 strains.

- H+ + 2 Pyruvate => (S)-2-Acetolactate + CO2 in the cytoplasm. acetolactate synthase (EC 2.2.1.6), encoded by alsS. MetaNetX MNXR68259.
- H+ + Pyruvate + Thiamine diphosphate => CO2 + Hydroxy ethyl Thiamin diphosphate in the cytoplasm. pyruvatethiamin diphosphate acetaldehydetransferase (EC 2.2.1.6), encoded by NC8_RS07145 or (NC8_RS12030 and NC8_RS12025) or alsS. MetaNetX MNXR73600.
- 2-Oxoglutarate + L-isoleucine <=> 3-methyl-2-oxopentanoate + L-glutamate in the cytoplasm. Isoleucine Transaminase (EC 2.6.1.42), encoded by 1036177.3.2672_18.peg. Rhea 24804; KEGG R02199; MetaNetX MNXR96228.
- 3-methyl-2-oxopentanoate + CoA + NAD+ => 2-methylbutanoyl-CoA(4-) + CO2 + NADH in the cytoplasm. 2-oxoisovalerate dehydrogenase (acylating; 3-methyl-2-oxopentanoate) (EC 1.2.1.25), no gene assigned. MetaNetX MNXR79602.
- 2-Oxoglutarate + L-leucine <=> 4-methyl-2-oxopentanoate + L-glutamate in the cytoplasm. Leucine Transaminase (EC 2.6.1.42, 2.6.1.6, 2.6.1.67), encoded by 1036177.3.2672_18.peg. Rhea 18324; KEGG R01090; MetaNetX MNXR96229.
- 4-methyl-2-oxopentanoate + CoA + NAD+ <=> CO2 + Isovaleryl-CoA + NADH in the cytoplasm. 2-oxoisovalerate dehydrogenase (acylating; 4-methyl-2-oxopentaoate) (EC 1.2.1.25), no gene assigned. MetaNetX MNXR3955.
- 2-Oxoglutarate + L-valine <=> 3-methyl-2-oxobutanoate + L-glutamate in the cytoplasm. Valine Transaminase (EC 2.6.1.42, 2.6.1.6), encoded by 1036177.3.2672_18.peg. KEGG R01214; MetaNetX MNXR96230.
- S-Acetyldihydrolipoamide + Thiamine diphosphate => Hydroxy ethyl Thiamin diphosphate + lipoamide in the cytoplasm. Lipoamide synthase (EC 1.2.4.1), encoded by NC8_RS12025 and NC8_RS12030. MetaNetX MNXR79609.

Genes: alsS, NC8_RS07145, NC8_RS12030, NC8_RS12025, 1036177.3.2672_18.peg